A KEGG organism pathway
Organism: Bradyrhizobium sp. SK17 (Prokaryotes > Bacteria > Alphaproteobacteria > Bradyrhizobium)
Genes are placed on KEGG's reference pathway by orthology. The organism may not use every step.

Reactions
  Geranylgeranyl diphosphate => Prephytoene diphosphate. 2 Geranylgeranyl diphosphate <=> Diphosphate + Prephytoene diphosphate (R02065, EC 2.5.1.32). Catalysed by 15-cis-phytoene synthase: CWS35_23815.
  Prephytoene diphosphate => 15-cis-Phytoene. Prephytoene diphosphate <=> Diphosphate + 15-cis-Phytoene (R04218, EC 2.5.1.32). Catalysed by 15-cis-phytoene synthase: CWS35_23815.
  Prephytoene diphosphate => 15-cis-Phytoene. Prephytoene diphosphate <=> all-trans-Phytoene + Diphosphate (R07270, EC 2.5.1.32). Catalysed by 15-cis-phytoene synthase: CWS35_23815.

This pathway is Carotenoid biosynthesis - Bradyrhizobium sp. SK17.
KEGG pathway brk00906
Class: Metabolism > Metabolism of terpenoids and polyketides
